A KEGG organism pathway
Organism: Brachyspira hyodysenteriae JR80 (Prokaryotes > Bacteria > Spirochaetota > Brachyspira)
Derived from the reference map by orthology, which does not show that the pathway is active here.
Only part of this genome's gene assignments is listed here.

Reaction sequence 1 (genes listed for only part of it):
1) 3-Phospho-D-glycerate <=> 3-Phosphonooxypyruvate. 3-Phospho-D-glycerate + NAD+ <=> 3-Phosphonooxypyruvate + NADH + H+ (R01513, EC 1.1.1.95). Catalysed by D-3-phosphoglycerate dehydrogenase / 2-oxoglutarate reductase: serA (JR80WH_000343).
2) 3-Phosphonooxypyruvate <=> O-Phospho-L-serine. Reaction R04173.
3) O-Phospho-L-serine => L-Serine. O-Phospho-L-serine + H2O <=> L-Serine + Orthophosphate (R00582, EC 3.1.3.3). Catalysed by phosphoserine phosphatase: serB (JR80WH_000342).

Further reactions:
  L-Homoserine => O-Phospho-L-homoserine. ATP + L-Homoserine <=> ADP + O-Phospho-L-homoserine (R01771, EC 2.7.1.39). Catalysed by homoserine kinase: thrB (JR80WH_000385).
  O-Phospho-L-homoserine => L-Threonine. O-Phospho-L-homoserine + H2O <=> L-Threonine + Orthophosphate (R01466, EC 4.2.3.1). Catalysed by threonine synthase: thrC (JR80WH_000386).
  Glycine <=> L-Serine. 5,10-Methylenetetrahydrofolate + Glycine + H2O <=> Tetrahydrofolate + L-Serine (R00945, EC 2.1.2.1). Catalysed by glycine hydroxymethyltransferase: glyA (JR80WH_002187).
  2-Phospho-D-glycerate <=> 3-Phospho-D-glycerate (R01518, EC 5.4.2.11). Catalysed by 2,3-bisphosphoglycerate-dependent phosphoglycerate mutase: gpmA (JR80WH_001700).

The pathway described above: Glycine, serine and threonine metabolism - Brachyspira hyodysenteriae JR80
KEGG pathway bhyj00260
Class: Metabolism > Amino acid metabolism
